Cardiolipin Biosynthesis CL(a-13:0/i-14:0/i-12:0/i-20:0) (SMP0046020, PW046926)

Organism: Homo sapiens
Category: Disease

Description:
Cardiolipin (CL) is an important component of the inner mitochondrial membrane where it constitutes about 20% of the total lipid composition. It is essential for the optimal function of numerous enzymes that are involved in mitochondrial energy metabolism. (Wikipedia) Cardiolipin biosynthesis occurs mainly in the mitochondria, but there also exists an alternative synthesis route for CDP-diacylglycerol that takes place in the endoplasmic reticulum. This second route may supplement this pathway. All membrane-localized enzymes are coloured dark green in the image. First, dihydroxyacetone phosphate (or glycerone phosphate) from glycolysis is used by the cytosolic enzyme glycerol-3-phosphate dehydrogenase [NAD(+)] to synthesize sn-glycerol 3-phosphate. Second, the mitochondrial outer membrane enzyme glycerol-3-phosphate acyltransferase esterifies an acyl-group to the sn-1 position of sn-glycerol 3-phosphate to form 1-acyl-sn-glycerol 3-phosphate (lysophosphatidic acid or LPA). Third, the enzyme 1-acyl-sn-glycerol-3-phosphate acyltransferase converts LPA into phosphatidic acid (PA or 1,2-diacyl-sn-glycerol 3-phosphate) by esterifying an acyl-group to the sn-2 position of the glycerol backbone. PA is then transferred to the inner mitochondrial membrane to continue cardiolipin synthesis. Fourth, magnesium-dependent phosphatidate cytidylyltransferase catalyzes the conversion of PA into CDP-diacylglycerol. Fifth, CDP-diacylglycerol--glycerol-3-phosphate 3-phosphatidyltransferase synthesizes phosphatidylglycerophosphate (PGP). Sixth, phosphatidylglycerophosphatase and protein-tyrosine phosphatase dephosphorylates PGP to form phosphatidylglycerol (PG). Last, cardiolipin synthase catalyzes the synthesis of cardiolipin by transferring a phosphatidyl group from a second CDP-diacylglycerol to PG. It requires a divalent metal cation cofactor. Newly synthesized cardiolipins undergo remodeling, a process carried out by the enzyme tafazzin. A mutated tafazzin gene disrupts this post-synthetic remodeling and causes Barth syndrome (BTHS), an X-linked human disease (PMID: 16973164). BTHS patients seem to lack acyl specificity and consequently, many potential cardiolipin species can exist (PMID: 16226238).

Proteins:
Phosphatidate cytidylyltransferase 2 (CDS2, O95674); Cardiolipin synthase (CRLS1, Q9UJA2); CDP-diacylglycerol--glycerol-3-phosphate 3-phosphatidyltransferase, mitochondrial (PGS1, Q32NB8); Glycerol-3-phosphate acyltransferase 1, mitochondrial (GPAM, Q9HCL2); Glycerol-3-phosphate dehydrogenase [NAD(+)], cytoplasmic (GPD1, P21695); Phosphatidylglycerophosphatase and protein-tyrosine phosphatase 1 (PTPMT1, Q8WUK0); 1-acyl-sn-glycerol-3-phosphate acyltransferase epsilon (AGPAT5, Q9NUQ2)

Metabolites:
Anteisotridecanoyl-CoA; CDP-DG(a-13:0/i-14:0); CDP-DG(i-12:0/i-20:0); CL(a-13:0/i-14:0/i-12:0/i-20:0); Coenzyme A; Cytidine monophosphate; Cytidine triphosphate; Dihydroxyacetone phosphate; Glycerol 3-phosphate; Hydrogen Ion; Isotetradecanoyl-CoA; LPA(a-13:0/0:0); NAD; NADH; PA(a-13:0/i-14:0); PG(a-13:0/i-14:0); PGP(a-13:0/i-14:0); Phosphate; Pyrophosphate; Water

Reactions and transport:
1. NADH + Dihydroxyacetone phosphate + Hydrogen Ion => NAD + Glycerol 3-phosphate; enzyme: Glycerol-3-phosphate dehydrogenase [NAD(+)], cytoplasmic (GPD1)
2. Anteisotridecanoyl-CoA + Glycerol 3-phosphate => Coenzyme A + LPA(a-13:0/0:0); enzyme: Glycerol-3-phosphate acyltransferase 1, mitochondrial (GPAM)
3. LPA(a-13:0/0:0) + Isotetradecanoyl-CoA => Coenzyme A + PA(a-13:0/i-14:0); enzyme: 1-acyl-sn-glycerol-3-phosphate acyltransferase epsilon (AGPAT5)
4. Cytidine triphosphate + PA(a-13:0/i-14:0) => CDP-DG(a-13:0/i-14:0) + Pyrophosphate; enzyme: Phosphatidate cytidylyltransferase 2 (CDS2); EC 2.7.7.41
5. CDP-DG(a-13:0/i-14:0) + Glycerol 3-phosphate => Cytidine monophosphate + PGP(a-13:0/i-14:0); enzyme: CDP-diacylglycerol--glycerol-3-phosphate 3-phosphatidyltransferase, mitochondrial (PGS1); EC 2.7.8.5
6. Water + PGP(a-13:0/i-14:0) => PG(a-13:0/i-14:0) + Phosphate; enzyme: Phosphatidylglycerophosphatase and protein-tyrosine phosphatase 1 (PTPMT1)
7. CDP-DG(i-12:0/i-20:0) + PG(a-13:0/i-14:0) => Cytidine monophosphate + CL(a-13:0/i-14:0/i-12:0/i-20:0); enzyme: Cardiolipin synthase (CRLS1)

Linked pathways:
Glycolysis via Dihydroxyacetone phosphate

References:
PMID 16678169, PMID 21173190, PMID 22409430, PMID 18238778, PMID 16460752, PMID 24549054, PMID 7772607, PMID 14702039, PMID 17974005